Pathway: Pyrimidine metabolism - Klebsiella sp. LTGPAF-6F
KEGG pathway kll00240
Organism: Klebsiella sp. LTGPAF-6F (Prokaryotes > Bacteria > Enterobacteria > Klebsiella)
Genes are placed on KEGG's reference pathway by orthology. The organism may not use every step.
Class: Metabolism > Nucleotide metabolism

De novo pyrimidine biosynthesis, glutamine (+ PRPP) => UMP (module M00051, complete in this genome):
1) L-Glutamine => Carbamoyl phosphate. 2 ATP + L-Glutamine + HCO3- + H2O <=> 2 ADP + Orthophosphate + L-Glutamate + Carbamoyl phosphate (R00575, EC 6.3.5.5). Catalysed by carbamoyl-phosphate synthase large subunit: BJF97_04940; carbamoyl-phosphate synthase small subunit: BJF97_04935.
2) Carbamoyl phosphate => N-Carbamoyl-L-aspartate. Carbamoyl phosphate + L-Aspartate <=> Orthophosphate + N-Carbamoyl-L-aspartate (R01397, EC 2.1.3.2). Catalysed by aspartate carbamoyltransferase catalytic subunit: BJF97_03685; aspartate carbamoyltransferase regulatory subunit: BJF97_03680.
3) N-Carbamoyl-L-aspartate <=> (S)-Dihydroorotate. (S)-Dihydroorotate + H2O <=> N-Carbamoyl-L-aspartate (R01993, EC 3.5.2.3). Catalysed by dihydroorotase: BJF97_03595, BJF97_11485, BJF97_27345, BJF97_31380.
4) (S)-Dihydroorotate <=> Orotate. (S)-Dihydroorotate + Quinone <=> Orotate + Hydroquinone (R01868, EC 1.3.5.2). Catalysed by dihydroorotate dehydrogenase: BJF97_10475. Alternatively: (S)-Dihydroorotate + NAD+ <=> Orotate + H+ + NADH (R01869, EC 1.3.1.14). Catalysed by dihydroorotate dehydrogenase electron transfer subunit: BJF97_31365; dihydroorotate dehydrogenase (NAD+) catalytic subunit: BJF97_31370.
5) Orotate + 5-Phospho-alpha-D-ribose 1-diphosphate <=> Orotidine 5'-phosphate. Orotidine 5'-phosphate + Diphosphate <=> Orotate + 5-Phospho-alpha-D-ribose 1-diphosphate (R01870, EC 2.4.2.10). Catalysed by orotate phosphoribosyltransferase: BJF97_28130.
6) Orotidine 5'-phosphate => UMP. Orotidine 5'-phosphate <=> UMP + CO2 (R00965, EC 4.1.1.23). Catalysed by orotidine-5'-phosphate decarboxylase: BJF97_12770.

Pyrimidine deoxyribonucleotide biosynthesis, UDP => dTTP (module M00938, complete in this genome):
1) UDP => dUDP. dUDP + Thioredoxin disulfide + H2O <=> Thioredoxin + UDP (R02018, EC 1.17.4.1). Catalysed by ribonucleoside-diphosphate reductase alpha chain: BJF97_20310, BJF97_22610; ribonucleoside-diphosphate reductase beta chain: BJF97_20315, BJF97_22615.
2) dUDP <=> dUTP. ATP + dUDP <=> ADP + dUTP (R02331, EC 2.7.4.6). Catalysed by nucleoside-diphosphate kinase: BJF97_21485.
3) dUTP => dUMP. dUTP + H2O <=> dUMP + Diphosphate (R02100, EC 3.6.1.23). Catalysed by dUTP diphosphatase: BJF97_28120.
4) dUMP => dTMP. dUMP + 5,10-Methylenetetrahydrofolate <=> Dihydrofolate + dTMP (R02101, EC 2.1.1.45). Catalysed by thymidylate synthase: BJF97_23880.
5) dTMP => dTDP. ATP + dTMP <=> ADP + dTDP (R02094, EC 2.7.4.9). Catalysed by dTMP kinase: BJF97_11610.
6) dTDP <=> dTTP. ATP + dTDP <=> ADP + dTTP (R02093, EC 2.7.4.6). Catalysed by nucleoside-diphosphate kinase: BJF97_21485.

Pyrimidine ribonucleotide biosynthesis, UMP => UDP/UTP,CDP/CTP (module M00052, complete in this genome):
1) UMP <=> UDP. ATP + UMP <=> ADP + UDP (R00158, EC 2.7.4.22). Catalysed by uridylate kinase: BJF97_05730.
2) UDP <=> UTP. ATP + UDP <=> ADP + UTP (R00156, EC 2.7.4.6). Catalysed by nucleoside-diphosphate kinase: BJF97_21485.
3) UTP => CTP. ATP + UTP + Ammonia <=> ADP + Orthophosphate + CTP (R00571, EC 6.3.4.2). Catalysed by CTP synthase: BJF97_10720, BJF97_23405. Alternatively: ATP + UTP + L-Glutamine + H2O <=> ADP + Orthophosphate + CTP + L-Glutamate (R00573, EC 6.3.4.2). Catalysed by CTP synthase: BJF97_10720, BJF97_23405.
4) CTP <=> CDP. ATP + CDP <=> ADP + CTP (R00570, EC 2.7.4.6). Catalysed by nucleoside-diphosphate kinase: BJF97_21485.

Pyrimidine degradation, uracil => 3-hydroxypropanoate (module M00939, complete in this genome):
1) Uracil => (Z)-3-Ureidoacrylate peracid. Uracil + Reduced FMN + Oxygen <=> (Z)-3-Ureidoacrylate peracid + FMN (R09936, EC 1.14.99.46). Catalysed by pyrimidine oxygenase: BJF97_11280; flavin reductase: BJF97_11255.
2) (Z)-3-Ureidoacrylate peracid => (Z)-3-Peroxyaminoacrylate. (Z)-3-Ureidoacrylate peracid + H2O <=> (Z)-3-Peroxyaminoacrylate + Carbamate (R09947, EC 3.5.1.110). Catalysed by ureidoacrylate peracid hydrolase: BJF97_11275.
3) (Z)-3-Peroxyaminoacrylate <=> Aminoacrylate (R09982). Catalysed by aminoacrylate peracid reductase: BJF97_11270.
4) Aminoacrylate => 3-Oxopropanoate. Aminoacrylate + H2O <=> 3-Oxopropanoate + Ammonia (R09983, EC 3.5.1.-). Catalysed by aminoacrylate hydrolase: BJF97_11265.
5) 3-Oxopropanoate => 3-Hydroxypropanoate. 3-Hydroxypropanoate + NADP+ <=> 3-Oxopropanoate + NADPH + H+ (R09289, EC 1.1.1.-). Catalysed by 3-hydroxypropanoate dehydrogenase: BJF97_11260; 3-hydroxy acid dehydrogenase / malonic semialdehyde reductase: BJF97_15670.

Deoxyribonucleotide biosynthesis, ADP/GDP/CDP/UDP => dATP/dGTP/dCTP/dUTP (module M00053, complete in this genome):
1) ADP => dADP. dADP + Thioredoxin disulfide + H2O <=> Thioredoxin + ADP (R02017, EC 1.17.4.1). Catalysed by ribonucleoside-diphosphate reductase alpha chain: BJF97_20310, BJF97_22610; ribonucleoside-diphosphate reductase beta chain: BJF97_20315, BJF97_22615.
2) dADP => dATP. ATP + dADP <=> ADP + dATP (R01137, EC 2.7.4.6). Catalysed by nucleoside-diphosphate kinase: BJF97_21485.
3) New starting compound: GDP => dGDP. dGDP + Thioredoxin disulfide + H2O <=> GDP + Thioredoxin (R02019, EC 1.17.4.1). Catalysed by ribonucleoside-diphosphate reductase alpha chain: BJF97_20310, BJF97_22610; ribonucleoside-diphosphate reductase beta chain: BJF97_20315, BJF97_22615.
4) dGDP => dGTP. ATP + dGDP <=> ADP + dGTP (R01857, EC 2.7.4.6). Catalysed by nucleoside-diphosphate kinase: BJF97_21485.
5) New starting compound: CDP => dCDP. dCDP + Thioredoxin disulfide + H2O <=> Thioredoxin + CDP (R02024, EC 1.17.4.1). Catalysed by ribonucleoside-diphosphate reductase alpha chain: BJF97_20310, BJF97_22610; ribonucleoside-diphosphate reductase beta chain: BJF97_20315, BJF97_22615.
6) dCDP <=> dCTP. ATP + dCDP <=> ADP + dCTP (R02326, EC 2.7.4.6). Catalysed by nucleoside-diphosphate kinase: BJF97_21485.
7) New starting compound: UDP => dUDP. Reaction R02018 (BJF97_20310, BJF97_22610, BJF97_20315, BJF97_22615), as in step 1 of module M00938.
8) dUDP <=> dUTP. Reaction R02331 (BJF97_21485), as in step 2 of module M00938.

Pyrimidine degradation, uracil => beta-alanine, thymine => 3-aminoisobutanoate (module M00046, partly present):
1) Uracil <=> 5,6-Dihydrouracil. Reaction R00978 or R00977. No gene is listed for this step.
2) 5,6-Dihydrouracil <=> 3-Ureidopropionate. 5,6-Dihydrouracil + H2O <=> 3-Ureidopropionate (R02269, EC 3.5.2.2). Catalysed by dihydropyrimidinase: BJF97_17455.
3) 3-Ureidopropionate => beta-Alanine. 3-Ureidopropionate + H2O <=> beta-Alanine + CO2 + Ammonia (R00905, EC 3.5.1.6). Catalysed by beta-ureidopropionase / N-carbamoyl-L-amino-acid hydrolase: BJF97_08055, BJF97_31375.
4) New starting compound: Thymine <=> (R)-5,6-Dihydrothymine. Reaction R01415 or R11026. No gene is listed for this step.
5) (R)-5,6-Dihydrothymine <=> (R)-3-Ureidoisobutyrate. (R)-5,6-Dihydrothymine + H2O <=> (R)-3-Ureidoisobutyrate (R03055, EC 3.5.2.2). Catalysed by dihydropyrimidinase: BJF97_17455.
6) (R)-3-Ureidoisobutyrate => (R)-3-Amino-2-methylpropanoate. (R)-3-Ureidoisobutyrate + H2O <=> (R)-3-Amino-2-methylpropanoate + CO2 + Ammonia (R04666, EC 3.5.1.6). Catalysed by beta-ureidopropionase / N-carbamoyl-L-amino-acid hydrolase: BJF97_08055, BJF97_31375.

Further reactions:
* Uracil => UMP. UMP + Diphosphate <=> Uracil + 5-Phospho-alpha-D-ribose 1-diphosphate (R00966, EC 2.4.2.9). Catalysed by uracil phosphoribosyltransferase: BJF97_21335.
* UMP => Uridine. UMP + H2O <=> Uridine + Orthophosphate (R00963, EC 3.1.3.5, 3.1.3.-). Catalysed by 5'-nucleotidase: BJF97_08700; 5'/3'-nucleotidase: BJF97_03925, BJF97_23285; pyrimidine 5'-nucleotidase: BJF97_04555; 5'-nucleotidase / UDP-sugar diphosphatase: ushA (BJF97_07375).
* Uridine => UMP. ATP + Uridine <=> ADP + UMP (R00964, EC 2.7.1.48). Catalysed by uridine kinase: BJF97_19455.
* Uracil <=> Pseudouridine 5'-phosphate. Uracil + D-Ribose 5-phosphate <=> Pseudouridine 5'-phosphate + H2O (R01055, EC 4.2.1.70). Catalysed by pseudouridylate synthase: BJF97_19980.
* UMP => Uracil. UMP + H2O <=> Uracil + D-Ribose 5-phosphate (R12955, EC 3.2.2.10). Catalysed by pyrimidine/purine-5'-nucleotide nucleosidase: BJF97_23480.
* Uridine => UMP. UTP + Uridine <=> UDP + UMP (R00967). Catalysed by uridine kinase: BJF97_19455.
* Uridine => UMP. GTP + Uridine <=> GDP + UMP (R00968, EC 2.7.1.48). Catalysed by uridine kinase: BJF97_19455.
* Uridine => UMP. ITP + Uridine <=> IDP + UMP (R00970). Catalysed by uridine kinase: BJF97_19455.
* Uridine => Uracil. Uridine + H2O <=> Uracil + D-Ribose (R01080, EC 3.2.2.3, 3.2.2.8). Catalysed by pyrimidine-specific ribonucleoside hydrolase: BJF97_14055; non-specific riboncleoside hydrolase: BJF97_04835.
* Uridine <=> Uracil. Uridine + Orthophosphate <=> Uracil + alpha-D-Ribose 1-phosphate (R01876, EC 2.4.2.2, 2.4.2.3). Catalysed by uridine phosphorylase: BJF97_00800, BJF97_01085; purine/pyrimidine-nucleoside phosphorylase: BJF97_06730.
* Uridine => UMP. dGTP + Uridine <=> dGDP + UMP (R01880). Catalysed by uridine kinase: BJF97_19455.
* Uridine => UMP. dTTP + Uridine <=> dTDP + UMP (R02097). Catalysed by uridine kinase: BJF97_19455.
* Uridine => UMP. dCTP + Uridine <=> dCDP + UMP (R02327). Catalysed by uridine kinase: BJF97_19455.
* Uridine => UMP. dUTP + Uridine <=> dUDP + UMP (R02332). Catalysed by uridine kinase: BJF97_19455.
* dUMP => dUDP. ATP + dUMP <=> ADP + dUDP (R02098, EC 2.7.4.9). Catalysed by dTMP kinase: BJF97_11610.
* dUMP => Deoxyuridine. dUMP + H2O <=> Deoxyuridine + Orthophosphate (R02102, EC 3.1.3.5, 3.1.3.89, 3.1.3.-). Catalysed by 5'-nucleotidase: BJF97_08700; 5'/3'-nucleotidase: BJF97_03925, BJF97_23285; 5'-nucleotidase: BJF97_11900, BJF97_22285; 5'-deoxynucleotidase: BJF97_20585; pyrimidine 5'-nucleotidase: BJF97_04555; 5'-nucleotidase / UDP-sugar diphosphatase: ushA.
* Deoxyuridine => dUMP. ATP + Deoxyuridine <=> ADP + dUMP (R02099, EC 2.7.1.21). Catalysed by thymidine kinase: BJF97_17190.
* Deoxyuridine <=> Uracil. Deoxyuridine + Orthophosphate <=> Uracil + 2-Deoxy-D-ribose 1-phosphate (R02484, EC 2.4.2.3, 2.4.2.4). Catalysed by uridine phosphorylase: BJF97_00800, BJF97_01085; thymidine phosphorylase: BJF97_04595.
* dTMP => Thymidine. dTMP + H2O <=> Thymidine + Orthophosphate (R01569, EC 3.1.3.5, 3.1.3.89, 3.1.3.-). Catalysed by 5'-nucleotidase: BJF97_08700; 5'/3'-nucleotidase: BJF97_03925, BJF97_23285; 5'-nucleotidase: BJF97_11900, BJF97_22285; 5'-deoxynucleotidase: BJF97_20585; pyrimidine 5'-nucleotidase: BJF97_04555; 5'-nucleotidase / UDP-sugar diphosphatase: ushA.
* Thymidine => dTMP. ATP + Thymidine <=> ADP + dTMP (R01567, EC 2.7.1.21). Catalysed by thymidine kinase: BJF97_17190.
* dTMP => Thymine. dTMP + H2O <=> Thymine + 2-Deoxy-D-ribose 1-phosphate (R12956, EC 3.2.2.10). Catalysed by pyrimidine/purine-5'-nucleotide nucleosidase: BJF97_23480.
* Thymidine <=> Thymine + 2-Deoxy-D-ribose 1-phosphate. Thymidine + Orthophosphate <=> Thymine + 2-Deoxy-D-ribose 1-phosphate (R01570, EC 2.4.2.2, 2.4.2.4). Catalysed by thymidine phosphorylase: BJF97_04595; purine/pyrimidine-nucleoside phosphorylase: BJF97_06730.
* dTTP => dTMP. dTTP + H2O <=> dTMP + Diphosphate (R11323, EC 3.6.1.9, 3.6.1.-). Catalysed by nucleoside triphosphate diphosphatase: BJF97_23410; nucleoside triphosphate pyrophosphatase: BJF97_26235.
* Ureidoacrylate => Aminoacrylate + Carbamate. Ureidoacrylate + H2O <=> Aminoacrylate + Carbamate (R09980, EC 3.5.1.110). Catalysed by ureidoacrylate peracid hydrolase: BJF97_11275.
* UTP => UMP. UTP + H2O <=> UMP + Diphosphate (R00662, EC 3.6.1.9, 3.6.1.-). Catalysed by nucleoside triphosphate diphosphatase: BJF97_23410; nucleoside triphosphate pyrophosphatase: BJF97_26235; UTP pyrophosphatase: BJF97_25525.
* UTP => dUTP. UTP + Formate <=> dUTP + CO2 + H2O (R11635, EC 1.1.98.6). Catalysed by ribonucleoside-triphosphate reductase (formate): BJF97_03625.
* CTP => CMP. CTP + H2O <=> CMP + Diphosphate (R00515, EC 3.6.1.65, 3.6.1.9, 3.6.1.-). Catalysed by nucleoside triphosphate diphosphatase: BJF97_23410; nucleoside triphosphate pyrophosphatase: BJF97_26235; (d)CTP diphosphatase: BJF97_12435.
* CMP => Cytosine. CMP + H2O <=> Cytosine + D-Ribose 5-phosphate (R00510, EC 3.2.2.10). Catalysed by pyrimidine/purine-5'-nucleotide nucleosidase: BJF97_23480.
* Cytosine => Uracil. Cytosine + H2O <=> Uracil + Ammonia (R00974, EC 3.5.4.1). Catalysed by cytosine/creatinine deaminase: BJF97_08370, BJF97_26740.
* Cytosine <=> Cytidine. Cytidine + Orthophosphate <=> Cytosine + alpha-D-Ribose 1-phosphate (R02296, EC 2.4.2.2). Catalysed by purine/pyrimidine-nucleoside phosphorylase: BJF97_06730.
* Cytidine => CMP. ATP + Cytidine <=> ADP + CMP (R00513, EC 2.7.1.48). Catalysed by uridine kinase: BJF97_19455.
* CMP => Cytidine. CMP + H2O <=> Cytidine + Orthophosphate (R00511, EC 3.1.3.5, 3.1.3.-). Catalysed by 5'-nucleotidase: BJF97_08700; 5'/3'-nucleotidase: BJF97_03925, BJF97_23285; pyrimidine 5'-nucleotidase: BJF97_04555; 5'-nucleotidase / UDP-sugar diphosphatase: ushA.
* Cytidine => CMP. UTP + Cytidine <=> UDP + CMP (R00516). Catalysed by uridine kinase: BJF97_19455.
* CMP <=> CDP. ATP + CMP <=> ADP + CDP (R00512, EC 2.7.4.25). Catalysed by CMP/dCMP kinase: BJF97_10335.
* dCTP => dCMP. dCTP + H2O <=> dCMP + Diphosphate (R01668, EC 3.6.1.65). Catalysed by (d)CTP diphosphatase: BJF97_12435.
* dCMP => Deoxycytidine. dCMP + H2O <=> Deoxycytidine + Orthophosphate (R01664, EC 3.1.3.5, 3.1.3.89, 3.1.3.-). Catalysed by 5'-nucleotidase: BJF97_08700; 5'/3'-nucleotidase: BJF97_03925, BJF97_23285; 5'-nucleotidase: BJF97_11900, BJF97_22285; 5'-deoxynucleotidase: BJF97_20585; pyrimidine 5'-nucleotidase: BJF97_04555; 5'-nucleotidase / UDP-sugar diphosphatase: ushA.
* dCMP <=> dCDP. ATP + dCMP <=> ADP + dCDP (R01665, EC 2.7.4.25). Catalysed by CMP/dCMP kinase: BJF97_10335.
* 2'-Deoxy-5-hydroxymethylcytidine-5'-diphosphate => 2'-Deoxy-5-hydroxymethylcytidine-5'-triphosphate. 2'-Deoxy-5-hydroxymethylcytidine-5'-diphosphate + ATP <=> 2'-Deoxy-5-hydroxymethylcytidine-5'-triphosphate + ADP (R00139, EC 2.7.4.6). Catalysed by nucleoside-diphosphate kinase: BJF97_21485.
* Deoxycytidine => Deoxyuridine. Deoxycytidine + H2O <=> Deoxyuridine + Ammonia (R02485, EC 3.5.4.5). Catalysed by cytidine deaminase: BJF97_19900.
* dCTP => dUTP. dCTP + H2O <=> dUTP + Ammonia (R02325, EC 3.5.4.13). Catalysed by dCTP deaminase: BJF97_19450.
* Cytidine => CMP. GTP + Cytidine <=> GDP + CMP (R00517, EC 2.7.1.48). Catalysed by uridine kinase: BJF97_19455.
* Cytidine => CMP. dATP + Cytidine <=> dADP + CMP (R01548). Catalysed by uridine kinase: BJF97_19455.
* Cytidine => Uridine. Cytidine + H2O <=> Uridine + Ammonia (R01878, EC 3.5.4.5). Catalysed by cytidine deaminase: BJF97_19900.
* Cytidine => CMP. dGTP + Cytidine <=> dGDP + CMP (R02091). Catalysed by uridine kinase: BJF97_19455.
* Cytidine => Cytosine. Cytidine + H2O <=> Cytosine + D-Ribose (R02137, EC 3.2.2.8). Catalysed by pyrimidine-specific ribonucleoside hydrolase: BJF97_14055; non-specific riboncleoside hydrolase: BJF97_04835.
* Cytidine => CMP. dCTP + Cytidine <=> dCDP + CMP (R02371). Catalysed by uridine kinase: BJF97_19455.
* Cytidine => CMP. dUTP + Cytidine <=> dUDP + CMP (R02372). Catalysed by uridine kinase: BJF97_19455.
* CTP => dCTP. CTP + Formate <=> dCTP + CO2 + H2O (R11636, EC 1.1.98.6). Catalysed by ribonucleoside-triphosphate reductase (formate): BJF97_03625.
* 5-Methylcytosine => Thymine. 5-Methylcytosine + H2O <=> Thymine + Ammonia (R01411, EC 3.5.4.1). Catalysed by cytosine/creatinine deaminase: BJF97_08370, BJF97_26740.
* Pseudouridine => Pseudouridine 5'-phosphate. ATP + Pseudouridine <=> ADP + Pseudouridine 5'-phosphate (R03315, EC 2.7.1.83). Catalysed by pseudouridine kinase: BJF97_19985.
* 2',3'-Cyclic UMP => 3'-UMP. 2',3'-Cyclic UMP + H2O <=> 3'-UMP (R03538, EC 3.1.4.16). Catalysed by 2',3'-cyclic-nucleotide 2'-phosphodiesterase / 3'-nucleotidase: BJF97_03440.
* 3'-UMP => Uridine. 3'-UMP + H2O <=> Uridine + Orthophosphate (R01877, EC 3.1.3.6). Catalysed by 2',3'-cyclic-nucleotide 2'-phosphodiesterase / 3'-nucleotidase: BJF97_03440; 5'/3'-nucleotidase: BJF97_03925, BJF97_23285.
* 2',3'-Cyclic CMP => 3'-CMP. 2',3'-Cyclic CMP + H2O <=> 3'-CMP (R03929, EC 3.1.4.16). Catalysed by 2',3'-cyclic-nucleotide 2'-phosphodiesterase / 3'-nucleotidase: BJF97_03440.
* 3'-CMP => Cytidine. 3'-CMP + H2O <=> Cytidine + Orthophosphate (R02370, EC 3.1.3.6). Catalysed by 2',3'-cyclic-nucleotide 2'-phosphodiesterase / 3'-nucleotidase: BJF97_03440; 5'/3'-nucleotidase: BJF97_03925, BJF97_23285.

Compounds on the reference map, across all species:
UDP; DNA; RNA; CMP; CTP; L-Glutamine; UTP; Urea; beta-Alanine; UMP; Uracil; CDP; 5-Phospho-alpha-D-ribose 1-diphosphate; Carbamoyl phosphate; Thymine; Thymidine; 3-Oxopropanoate; dCMP; Orotate; Uridine; (S)-Dihydroorotate; dTDP; dTMP; dUMP; Cytosine; Malonate; 5,6-Dihydrouracil; N-Carbamoyl-L-aspartate; dCTP; dTTP; dUTP; Cytidine; Deoxyuridine; 2-Deoxy-D-ribose 1-phosphate; dCDP; Barbiturate; Deoxycytidine; 3',5'-Cyclic CMP; 3-Hydroxypropanoate; Orotidine 5'-phosphate; Pseudouridine 5'-phosphate; (R)-3-Amino-2-methylpropanoate; dUDP; 3'-UMP; Carbamate; Pseudouridine; Methylmalonate; 2',3'-Cyclic CMP; 2',3'-Cyclic UMP; 5-Methylcytosine; 3-Ureidopropionate; 5-Hydroxymethyldeoxycytidylate; 5-Methylbarbiturate; 3'-CMP; P1,P4-Bis(5'-uridyl) tetraphosphate; 2'-Deoxy-5-hydroxymethylcytidine-5'-diphosphate; 2'-Deoxy-5-hydroxymethylcytidine-5'-triphosphate; 3-Oxo-3-ureidopropanoate; (Z)-3-Ureidoacrylate peracid; (Z)-3-Peroxyaminoacrylate; Aminoacrylate; Ureidoacrylate; 3-Oxo-3-ureidoisobutyrate; (R)-5,6-Dihydrothymine; (R)-3-Ureidoisobutyrate; 3',5'-Cyclic UMP

Modules complete in this genome:
* De novo pyrimidine biosynthesis, glutamine (+ PRPP) => UMP (M00051)
* Pyrimidine ribonucleotide biosynthesis, UMP => UDP/UTP,CDP/CTP (M00052)
* Deoxyribonucleotide biosynthesis, ADP/GDP/CDP/UDP => dATP/dGTP/dCTP/dUTP (M00053)
* Pyrimidine deoxyribonucleotide biosynthesis, UDP => dTTP (M00938)
* Pyrimidine degradation, uracil => 3-hydroxypropanoate (M00939)

Related pathways:
* Pentose phosphate pathway; Arginine biosynthesis; Alanine, aspartate and glutamate metabolism; Valine, leucine and isoleucine degradation; beta-Alanine metabolism
